Pentose and glucuronate interconversions - Mycobacterium sp. EPa45
KEGG pathway mye00040
Organism: Mycobacterium sp. EPa45 (Prokaryotes > Bacteria > Actinomycetota > Mycobacterium)
Genes are placed on KEGG's reference pathway by orthology. The organism may not use every step.
Class: Metabolism > Carbohydrate metabolism

## Reactions
- UDP-glucose <=> UDP-glucuronate. UDP-glucose + H2O + 2 NAD+ <=> UDP-glucuronate + 2 NADH + 2 H+ (R00286, EC 1.1.1.22). Catalysed by UDPglucose 6-dehydrogenase: AB431_02625.
- Xylitol <=> D-Xylulose. Xylitol + NAD+ <=> D-Xylulose + NADH + H+ (R01896, EC 1.1.1.14). Catalysed by L-iditol 2-dehydrogenase: AB431_02230, AB431_22890.
- D-Glucose 1-phosphate => UDP-glucose. UTP + D-Glucose 1-phosphate <=> Diphosphate + UDP-glucose (R00289, EC 2.7.7.9). Catalysed by UTP--glucose-1-phosphate uridylyltransferase: AB431_23935.
- 2,5-Dioxopentanoate => 2-Oxoglutarate. 2,5-Dioxopentanoate + NAD+ + H2O <=> 2-Oxoglutarate + NADH + H+ (R11768, EC 1.2.1.-). Catalysed by alpha-ketoglutaric semialdehyde dehydrogenase: AB431_02245.
- D-Ribulose 5-phosphate <=> D-Xylulose 5-phosphate (R01529, EC 5.1.3.1). Catalysed by ribulose-phosphate 3-epimerase: AB431_13295.
